One subsystem of AGORA 1.03 Ochrobactrum anthropi ATCC 49188, a genome-scale metabolic model of Ochrobactrum anthropi ATCC 49188: 11 reactions and 15 genes.

1. Carbamoyl-Phosphate Synthase (Glutamine-Hydrolysing), EC 6.3.5.5
   2 ATP + L-glutamine + H2O + Bicarbonate → 2 ADP + Carbamoyl phosphate + L-glutamate(1-) + 2 H+ + phosphate  (cytosol)
   Genes: 439375.7.peg.1770 or 439375.7.peg.1775

2. aspartate carbamoyltransferase, EC 2.1.3.2
   L-aspartate(1-) + Carbamoyl phosphate → N-Carbamoyl-L-aspartate + H+ + phosphate  (cytosol)
   Genes: 439375.7.peg.3829

3. Dihydroorotase, EC 3.5.2.3
   (S)-dihydroorotate + H2O ⇌ N-Carbamoyl-L-aspartate + H+  (cytosol)
   Genes: 439375.7.peg.2763 or 439375.7.peg.3830

4. CTP Synthase (Glutamine), EC 6.3.4.2
   ATP + L-glutamine + H2O + UTP → ADP + CTP + L-glutamate(1-) + 2 H+ + phosphate  (cytosol)
   Genes: 439375.7.peg.2160

5. dihydoorotic acid dehydrogenase (quinone8)
   (S)-dihydroorotate + Ubiquinone-8 → Orotate + Ubiquinol-8  (cytosol)
   Genes: 439375.7.peg.430

6. Orotidine-5-phosphate pyrophosphate phosphoribosyltransferase
   Orotate + 5-Phospho-alpha-D-ribose 1-diphosphate → Orotidine 5-phosphate + Diphosphate  (cytosol)
   Genes: 439375.7.peg.2777

7. Orotidine-5-Phosphate Decarboxylase, EC 4.1.1.23
   H+ + Orotidine 5-phosphate → CO2 + UMP  (cytosol)
   Genes: 439375.7.peg.829

8. dihydroorotic acid (menaquinone-8)
   (S)-dihydroorotate + Menaquinone 8 → Menaquinol 8 + Orotate  (cytosol)
   Genes: 439375.7.peg.430

9. thymidine kinase GTPThymidine
   GTP + Thymidine → dTMP + GDP + H+  (cytosol)

10. Uridine Kinase (ATP:Uridine), EC 2.7.1.213, 2.7.1.48
   ATP + Uridine → ADP + H+ + UMP  (cytosol)

11. yUMP synthetase
   alpha-D-Ribose 5-phosphate + uracil ⇌ H2O + Pseudouridine 5-phosphate  (cytosol)
   Genes: (g.1468.peg.4476 and g.1468.peg.56) or unknown genes and g.1468.peg.670 and g.1468.peg.811 and g.1468.peg.1675 and g.1468.peg.2818)

Subsystem: Pyrimidine synthesis